Organism: Bos taurus
Category: Metabolite Pathway / Metabolic
Propagated by homology from SMP0032654

Reactions among these elements
1. Dihydroxyacetone phosphate + NADH => Glycerol 3-phosphate + NAD; catalyst: Glycerol-3-phosphate dehydrogenase [NAD(+)], cytoplasmic (GPD1)
2. Pentadecanoyl-CoA + Glycerol 3-phosphate => Coenzyme A + LysoPA(15:0/0:0); catalyst: Glycerol-3-phosphate acyltransferase (GNPAT), glycerol-3-phosphate acyltransferase
3. LysoPA(15:0/0:0) + Eicosadienoyl-CoA => Coenzyme A + PA(15:0/20:2(11Z,14Z)); catalyst: 1-Acyl-sn-glycerol-3-phosphate acyltransferase (AGPAT1)
4. PA(15:0/20:2(11Z,14Z)) + Water => DG(15:0/20:2(11Z,14Z)/0:0) + Phosphate; catalyst: Phosphatidate phosphatase
5. DG(15:0/20:2(11Z,14Z)/0:0) + Linoleoyl-CoA => TG(15:0/20:2(11Z,14Z)/18:2(9Z,12Z)) + Coenzyme A; catalyst: Diacylglycerol O-acyltransferase

Proteins
Glycerol-3-phosphate dehydrogenase [NAD(+)], cytoplasmic (GPD1, Q5EA88)

Metabolites
Coenzyme A; DG(15:0/20:2(11Z,14Z)/0:0); Dihydroxyacetone phosphate; Eicosadienoyl-CoA; Glycerol 3-phosphate; Hydrogen Ion; Linoleoyl-CoA; LysoPA(15:0/0:0); NAD; NADH; PA(15:0/20:2(11Z,14Z)); Pentadecanoyl-CoA; Phosphate; TG(15:0/20:2(11Z,14Z)/18:2(9Z,12Z)); Water

Description
A triglyceride (TG, triacylglycerol, TAG, or triacylglyceride) is an ester derived from glycerol and three fatty acids. Triglycerides are the main constituents of body fat in humans and other animals, as well as vegetable fat. They are also present in the blood to enable the bidirectional transference of adipose fat and blood glucose from the liver, and are a major component of human skin oils. (Wikipedia) De novo biosynthesis of triglycerides is also known as the phosphatidic acid pathway, and it is mainly associated with the liver and adipose tissue. All membrane-localized enzymes are coloured dark green in the image. First, dihydroxyacetone phosphate (or glycerone phosphate) from glycolysis is used by the cytosolic enzyme glycerol-3-phosphate dehydrogenase [NAD(+)] to synthesize sn-glycerol 3-phosphate. Second, the mitochondrial outer membrane enzyme glycerol-3-phosphate acyltransferase esterifies an acyl-group to the sn-1 position of sn-glycerol 3-phosphate to form 1-acyl-sn-glycerol 3-phosphate (lysophosphatidic acid or LPA). The next three steps are localized to the endoplasmic reticulum membrane. The enzyme 1-acyl-sn-glycerol-3-phosphate acyltransferase converts LPA into phosphatidic acid (1,2-diacyl-sn-glycerol 3-phosphate) by esterifying an acyl-group to the sn-2 position of the glycerol backbone. Next, magnesium-dependent phosphatidate phosphatase catalyzes the conversion of phosphatidic acid into diacylglycerol. Last, the enzyme diacylglycerol O-acyltransferase synthesizes triacylglycerol from diacylglycerol and a fatty acyl-CoA.

References
PMID 16305752, PMID 16276094, PMID 11860120, PMID 19393038, PMID 11827942, PMID 12077321

Pathway: De Novo Triacylglycerol Biosynthesis TG(15:0/20:2(11Z,14Z)/18:2(9Z,12Z)) (SMP0159202)